Transport, Outer Membrane Porin in an organism or community that the file does not name
Subsystem of SRR9219827.asm1 (Gibbons-Lab/2021_microbiome_course_data), a genome-scale metabolic model of an organism or community that the file does not name. It holds 80 reactions and 1 gene.
The model file names no subsystems; reactions are grouped by the subsystem or pathway that their identifiers have in BiGG, VMH, KEGG or MetaCyc, so a group may be only a fragment of its pathway.

1. 3AMP transport via diffusion (extracellular to periplasm) (3AMPtex)
   3 AMP [extracellular space] ⇌ 3 AMP [periplasm]
   MetaNetX MNXR94857

2. 3CMP transport via diffusion (extracellular to periplasm) (3CMPtex)
   3 CMP [extracellular space] ⇌ 3 CMP [periplasm]
   MetaNetX MNXR94861

3. 3GMP transport via diffusion (extracellular to periplasm) (3GMPtex)
   Guanosine 3 phosphate [extracellular space] ⇌ Guanosine 3 phosphate [periplasm]
   MetaNetX MNXR94868

4. 3UMP transport via diffusion (extracellular to periplasm) (3UMPtex)
   3 UMP [extracellular space] ⇌ 3 UMP [periplasm]
   MetaNetX MNXR94983

5. 5-Dehydro-D-gluconate transport via diffusion (extracellular to periplasm) (5DGLCNtex)
   5-Dehydro-D-gluconate [extracellular space] ⇌ 5-Dehydro-D-gluconate [periplasm]
   MetaNetX MNXR95067

6. 4-aminobutyrate transport via diffusion (extracellular to periplasm) (ABUTtex)
   4-Aminobutanoate [extracellular space] ⇌ 4-Aminobutanoate [periplasm]
   Rhea 35035, 35036; MetaNetX MNXR94993

7. N-Acetyl-D-glucosamine transport via diffusion (extracellular to periplasm) (ACGAtex)
   N-Acetyl-D-glucosamine [extracellular space] ⇌ N-Acetyl-D-glucosamine [periplasm]
   MetaNetX MNXR95252

8. Adenine transport via diffusion (extracellular to periplasm) (ADEtex)
   Adenine [extracellular space] ⇌ Adenine [periplasm]
   MetaNetX MNXR95445

9. Alpha-ketoglutarate transport via diffusion (extracellular to periplasm) (AKGtex)
   2-Oxoglutarate [extracellular space] ⇌ 2-Oxoglutarate [periplasm]
   MetaNetX MNXR95663

10. D-alanyl-D-alanine (DalaDala) transport via diffusion (extracellular to periplasm) (ALAALAtex)
   D-Alanyl-D-alanine [extracellular space] ⇌ D-Alanyl-D-alanine [periplasm]
   MetaNetX MNXR95679

11. L-alanine transport via diffusion (extracellular to periplasm) (ALAtex)
   L-Alanine [extracellular space] ⇌ L-Alanine [periplasm]
   MetaNetX MNXR95706

12. GlcNAc-anhMurNAc transport via diffusion (extracellular to periplasm) (ANHGMtex)
   N-Acetyl-D-glucosamine(anhydrous)N-Acetylmuramic acid [extracellular space] ⇌ N-Acetyl-D-glucosamine(anhydrous)N-Acetylmuramic acid [periplasm]
   MetaNetX MNXR95839

13. L-arginine transport via diffusion (extracellular to periplasm) (ARGtex)
   L-Arginine [extracellular space] ⇌ L-Arginine [periplasm]
   Rhea 32143, 32144; MetaNetX MNXR95951

14. L-aspartate transport via diffusion (extracellular to periplasm) (ASPtex)
   L-Aspartate [extracellular space] ⇌ L-Aspartate [periplasm]
   MetaNetX MNXR96107

15. Beta-alanine transport via diffusion (extracellular to periplasm) (BALAtex)
   Beta-Alanine [extracellular space] ⇌ Beta-Alanine [periplasm]
   MetaNetX MNXR95682

16. Calcium (Ca+2) transport via diffusion (extracellular to periplasm) (CA2tex), EC 3.6.3.8
   Calcium [extracellular space] ⇌ Calcium [periplasm]
   Rhea 29671, 29672; MetaNetX MNXR96436

17. Cadmium (Cd+2) transport via diffusion (extracellular to periplasm) (CD2tex)
   Cadmium [extracellular space] ⇌ Cadmium [periplasm]
   Rhea 28707, 28708; MetaNetX MNXR96499

18. Choline transport via diffusion (extracellular to periplasm) (CHLtex)
   Choline [extracellular space] ⇌ Choline [periplasm]
   Rhea 32751, 32752; MetaNetX MNXR96693

19. Chitobiose transport via diffusion (extracellular to periplasm) (CHTBStex)
   N,N'-diacetylchitobiose [extracellular space] ⇌ N,N'-diacetylchitobiose [periplasm]
   MetaNetX MNXR138171

20. Citrate transport via diffusion (extracellular to periplasm) (CITtex)
   Citrate [extracellular space] ⇌ Citrate [periplasm]
   Rhea 33183, 33184; MetaNetX MNXR96756

21. Cellobiose transport transport via diffusion extracellular to periplasm (CLBtex)
   Cellobiose [extracellular space] ⇌ Cellobiose [periplasm]
   MetaNetX MNXR96760

22. Chloride (Cl-1) transport via diffusion (extracellular to periplasm) (CLtex)
   Chloride [extracellular space] ⇌ Chloride [periplasm]
   Rhea 29823, 29824; MetaNetX MNXR96797

23. Chloramphenicol transport via diffusion (extracellular to periplasm) (CMtex)
   Chloramphenicol [extracellular space] ⇌ Chloramphenicol [periplasm]
   Rhea 35287, 35288; MetaNetX MNXR96808

24. CO2 transport via diffusion (extracellular to periplasm) (CO2tex)
   CO2 [extracellular space] ⇌ CO2 [periplasm]
   Genes: none (spontaneous)
   MetaNetX MNXR96810

25. L-carnitine transport via diffusion (extracellular to periplasm) (CRNtex)
   L-Carnitine [extracellular space] ⇌ L-Carnitine [periplasm]
   Rhea 34959, 34960; MetaNetX MNXR96906

26. Decanoate transport via diffusion (extracellular to periplasm) (DCAtex)
   Decanoate (n-C10:0) [extracellular space] ⇌ Decanoate (n-C10:0) [periplasm]
   MetaNetX MNXR97181

27. D-serine transport via diffusion (extracellular to periplasm) (DSERtex)
   D-Serine [extracellular space] ⇌ D-Serine [periplasm]
   Rhea 29455, 29456; MetaNetX MNXR97799

28. Ethanolamine transport via diffusion (extracellular) (ETHAtex)
   Ethanolamine [extracellular space] ⇌ Ethanolamine [periplasm]
   Rhea 32747, 32748; MetaNetX MNXR97974

29. Iron (II) transport via diffusion (extracellular to periplasm) (FE2tex)
   Fe2+ [extracellular space] ⇌ Fe2+ [periplasm]
   Rhea 28486, 28487; MetaNetX MNXR99505

30. Iron (III) transport via diffusion (extracellular to periplasm) (FE3tex)
   Iron (Fe3+) [extracellular space] ⇌ Iron (Fe3+) [periplasm]
   Rhea 34971, 34972; MetaNetX MNXR99522

31. D-glucose 1-phosphate transport via diffusion (G1Ptex)
   D-Glucose 1-phosphate [extracellular space] ⇌ D-Glucose 1-phosphate [periplasm]
   MetaNetX MNXR99849

32. Glycero-3-phosphocholine transport via diffusion (extracellular to periplasm) (G3PCtex)
   Sn-Glycero-3-phosphocholine [extracellular space] ⇌ Sn-Glycero-3-phosphocholine [periplasm]
   Rhea 32911, 32912; MetaNetX MNXR99874

33. Glycero-3-phosphoethanolamine transport via diffusion (extracellular to periplasm) (G3PEtex)
   Sn-Glycero-3-phosphoethanolamine [extracellular space] ⇌ Sn-Glycero-3-phosphoethanolamine [periplasm]
   MetaNetX MNXR99884

34. Glycero-3-phospho-1-inositol transport via diffusion (extracellular to periplasm) (G3PItex)
   Sn-Glycero-3-phospho-1-inositol [extracellular space] ⇌ Sn-Glycero-3-phospho-1-inositol [periplasm]
   Rhea 32915, 32916; MetaNetX MNXR99888

35. D-gluconate transport via diffusion (extracellular to periplasm) (GLCNtex)
   D-Gluconate [extracellular space] ⇌ D-Gluconate [periplasm]
   MetaNetX MNXR100210

36. L-glutamine transport via diffusion (extracellular to periplasm) (GLNtex)
   L-Glutamine [extracellular space] ⇌ L-Glutamine [periplasm]
   MetaNetX MNXR100259

37. Glycine betaine transport via diffusion (extracellular to periplasm) (GLYBtex)
   Glycine betaine [extracellular space] ⇌ Glycine betaine [periplasm]
   Rhea 28943, 28944; MetaNetX MNXR100317

38. Glycerol-2-phosphate transport via diffusion (extracellular to periplasm) (GLYC2Ptex)
   Glycerol 2-phosphate [extracellular space] ⇌ Glycerol 2-phosphate [periplasm]
   MetaNetX MNXR100319

39. H2O transport via diffusion (extracellular to periplasm) (H2Otex)
   H2O [extracellular space] ⇌ H2O [periplasm]
   Genes: none (spontaneous)
   Rhea 29667, 29668; MetaNetX MNXR98641

40. L-histidine transport via diffusion (extracellular to periplasm) (HIStex)
   L-Histidine [extracellular space] ⇌ L-Histidine [periplasm]
   MetaNetX MNXR100649

41. Hexanoate transport via diffusion (extracellular to periplasm) (HXAtex)
   Hexanoate (n-C6:0) [extracellular space] ⇌ Hexanoate (n-C6:0) [periplasm]
   MetaNetX MNXR100750

42. L-idonate transport via diffusion (extracellular to periplasm) (IDONtex)
   L-Idonate [extracellular space] ⇌ L-Idonate [periplasm]
   MetaNetX MNXR100804

43. L-isoleucine transport via diffusion (extracellular to periplasm) (ILEtex)
   L-Isoleucine [extracellular space] ⇌ L-Isoleucine [periplasm]
   MetaNetX MNXR100824

44. L-alanyl-L-glutamate transport via diffusion (extracellular to periplasm) (LALALGLUtex)
   L-alanine-L-glutamate [extracellular space] ⇌ L-alanine-L-glutamate [periplasm]
   Rhea 35135, 35136; MetaNetX MNXR101005

45. L-lysine transport via diffusion (extracellular to periplasm) (LYStex)
   L-Lysine [extracellular space] ⇌ L-Lysine [periplasm]
   MetaNetX MNXR101269

46. D-mannose transport via diffusion (extracellular to periplasm) (MANtex)
   D-Mannose [extracellular space] ⇌ D-Mannose [periplasm]
   MetaNetX MNXR101402

47. Melibiose transport via diffusion (extracellular to periplasm) (MELIBtex)
   Melibiose [extracellular space] ⇌ Melibiose [periplasm]
   MetaNetX MNXR138589

48. Methanol transport via diffusion (extracellular to periplasm) (MEOHtex)
   Methanol [extracellular space] ⇌ Methanol [periplasm]
   Genes: none (spontaneous)
   Rhea 34871, 34872; MetaNetX MNXR101464

49. D-methionine transport via diffusion (extracellular to periplasm) (METDtex)
   D-Methionine [extracellular space] ⇌ D-Methionine [periplasm]
   Rhea 34911, 34912; MetaNetX MNXR101473

50. L-methionine transport via diffusion (extracellular to periplasm) (METtex)
   L-Methionine [extracellular space] ⇌ L-Methionine [periplasm]
   MetaNetX MNXR101493

51. Magnesium (Mg+2) transport via diffusion (extracellular to periplasm) (MG2tex)
   Magnesium [extracellular space] ⇌ Magnesium [periplasm]
   Rhea 29827, 29828; MetaNetX MNXR101507

52. S-methyl-L-methionine transport via diffusion (extracellular to periplasm) (MMETtex)
   S-Methyl-L-methionine [extracellular space] ⇌ S-Methyl-L-methionine [periplasm]
   MetaNetX MNXR101659

53. Ammonia transport via diffusion (extracellular to periplasm) (NH4tex)
   Ammonium [extracellular space] ⇌ Ammonium [periplasm]
   Genes: none (spontaneous)
   Rhea 28747, 28748; MetaNetX MNXR101950

54. NMN transport via diffusion (extracellular to periplasm) (NMNtex)
   NMN [extracellular space] ⇌ NMN [periplasm]
   Rhea 28482, 28483; MetaNetX MNXR101972

55. Nitrite transport via diffusion (extracellular to periplasm) (NO2tex)
   Nitrite [extracellular space] ⇌ Nitrite [periplasm]
   Rhea 28983, 28984; MetaNetX MNXR101912

56. Nitrate transport via diffusion (extracellular to periplasm) (NO3tex)
   Nitrate [extracellular space] ⇌ Nitrate [periplasm]
   Rhea 34923, 34924; MetaNetX MNXR101992

57. Oxygen transport via diffusion (extracellular to periplasm) (O2tex)
   O2 [extracellular space] ⇌ O2 [periplasm]
   Genes: none (spontaneous)
   MetaNetX MNXR102090

58. Octanoate transport via diffusion (extracellular to periplasm) (OCTAtex)
   Octanoate (n-C8:0) [extracellular space] ⇌ Octanoate (n-C8:0) [periplasm]
   Rhea 29759, 29760; MetaNetX MNXR99126

59. Ornithine transport via diffusion (extracellular to periplasm) (ORNtex)
   Ornithine [extracellular space] ⇌ Ornithine [periplasm]
   MetaNetX MNXR102223

60. Phenethylacetaldehyde transport via diffusion (extracellular to periplasm) (PACALDtex)
   Phenylacetaldehyde [extracellular space] ⇌ Phenylacetaldehyde [periplasm]
   MetaNetX MNXR102312

61. Phenethylamine transport via diffusion (extracellular to periplasm) (PEAMNtex)
   Phenethylamine [extracellular space] ⇌ Phenethylamine [periplasm]
   Rhea 29743, 29744; MetaNetX MNXR102462

62. Propionate transport via diffusion (PPAtex)
   Propionate (n-C3:0) [extracellular space] ⇌ Propionate (n-C3:0) [periplasm]
   MetaNetX MNXR103094

63. L-proline transport via diffusion (extracellular to periplasm) (PROtex)
   L-Proline [extracellular space] ⇌ L-Proline [periplasm]
   MetaNetX MNXR103213

64. Phospho-L-serine transport via diffusion (extracellular to periplasm) (PSERtex)
   O-Phospho-L-serine [extracellular space] ⇌ O-Phospho-L-serine [periplasm]
   MetaNetX MNXR103246

65. Ribose 5-phosphate transport via diffusion (extracellular to periplasm) (R5Ptex)
   Alpha-D-Ribose 5-phosphate [extracellular space] ⇌ Alpha-D-Ribose 5-phosphate [periplasm]
   MetaNetX MNXR103411

66. Raffinose transport transport via diffusion extracellular to periplasm (RAFFtex)
   Raffinose [extracellular space] ⇌ Raffinose [periplasm]
   MetaNetX MNXR103418

67. Selenate transport via diffusion (extracellular to periplasm) (SELtex)
   Selenate [extracellular space] ⇌ Selenate [periplasm]
   Rhea 34887, 34888; MetaNetX MNXR104327

68. Shikimate transport via diffusion (extracellular to periplasm) (SKMtex)
   Shikimate [extracellular space] ⇌ Shikimate [periplasm]
   MetaNetX MNXR104394

69. Selenite transport via diffusion (extracellular to periplasm) (SLNTtex)
   Selenite [extracellular space] ⇌ Selenite [periplasm]
   Rhea 34891, 34892; MetaNetX MNXR104325

70. Sulfate transport via diffusion (extracellular to periplasm) (SO4tex)
   Sulfate [extracellular space] ⇌ Sulfate [periplasm]
   Rhea 34983, 34984; MetaNetX MNXR104469

71. Sucrose transport transport via diffusion (extracellular to periplasm) (SUCRtex)
   Sucrose [extracellular space] ⇌ Sucrose [periplasm]
   MetaNetX MNXR104641

72. Sucrose transport via permease (SUCtpp)
   Sucrose [periplasm] → Sucrose [cytosol]
   Genes: k141_23_190
   MetaNetX MNXR104641

73. Phospho-L-threonine transport via diffusion (extracellular to periplasm) (THRPtex)
   L-Threonine O-3-phosphate [extracellular space] ⇌ L-Threonine O-3-phosphate [periplasm]
   MetaNetX MNXR104845

74. Trehalose transport via diffusion (extracellular to periplasm) (TREtex)
   Trehalose [extracellular space] ⇌ Trehalose [periplasm]
   Rhea 17629, 17630; MetaNetX MNXR104933

75. UMP transport via diffusion (extracellular to periplasm) (UMPtex)
   UMP [extracellular space] ⇌ UMP [periplasm]
   Rhea 27926, 27927; MetaNetX MNXR105127

76. Uric acid transport (URATEtex)
   Urate [extracellular space] ⇌ Urate [periplasm]

77. Uracil transport via diffusion (extracellular to periplasm) (URAtex)
   Uracil [extracellular space] ⇌ Uracil [periplasm]
   Rhea 27318, 27319; MetaNetX MNXR105147

78. L-valine transport via diffusion (extracellular to periplasm) (VALtex)
   L-Valine [extracellular space] ⇌ L-Valine [periplasm]
   Rhea 29703, 29704; MetaNetX MNXR105190

79. Xanthine transport via diffusion (extracellular to periplasm) (XANtex)
   Xanthine [extracellular space] ⇌ Xanthine [periplasm]
   MetaNetX MNXR105226

80. D-xylose transport via diffusion (extracellular to periplasm) (XYLtex)
   D-Xylose [extracellular space] ⇌ D-Xylose [periplasm]
   MetaNetX MNXR105270